Ubiquinone and other terpenoid-quinone biosynthesis in Turicibacter sanguinis 2 (metagenomic species pangenome msp_1308)
Subsystem of Gut microbiome atlas model msp_1308, a genome-scale metabolic model of Turicibacter sanguinis 2 (metagenomic species pangenome msp_1308). It holds 8 reactions.
The model file names no subsystems; reactions are grouped by the subsystem or pathway that their identifiers have in BiGG, VMH, KEGG or MetaCyc, so a group may be only a fragment of its pathway.

reaction | equation | compartment | EC | gene rule | PMID
L-Tyrosine:2-oxoglutarate aminotransferase | 2-Oxoglutarate + L-Tyrosine ⇌ L-Glutamate + p-hydroxyphenylpyruvate | cytosol | 2.6.1.1, 2.6.1.1, 2.6.1.9, 2.6.1.5, 2.6.1.57, 2.6.1.9 | - | -
rxn03397 | S-Adenosyl-L-methionine + 2-Octaprenyl-6-methoxy-1,4-benzoquinone → S-Adenosyl-homocysteine + H+ + 2-Octaprenyl-3-methyl-6-methoxy-1,4-benzoquinone | cytosol | 2.1.1.- | - | -
Hydroxybenzoate octaprenyltransferase | 4-Hydroxybenzoate + Farnesylfarnesylgeraniol → PPi + 3-Octaprenyl-4-hydroxybenzoate | cytosol | 2.5.1.- | - | -
Octaprenyl-hydroxybenzoate decarboxylase | H+ + 3-Octaprenyl-4-hydroxybenzoate → CO2 + 2-Octaprenylphenol | cytosol | 4.1.1.- | - | -
rxn04673 | 1-4-Dihydroxy-2-naphthoate + Phytyl diphosphate → CO2 + PPi + H+ + Demethylphylloquinone | cytosol | 2.5.1.- | - | -
rxn04674 | S-Adenosyl-L-methionine + Demethylphylloquinone → S-Adenosyl-homocysteine + H+ + Vitamin K1 | cytosol | 2.1.1.- | - | -
s-adenosylmethione:2-demethylmenaquinol methyltransferase | S-Adenosyl-L-methionine + H+ + 2dmmq7 → S-Adenosyl-homocysteine + mql7 | cytosol | 2.1.1.- | - | -
rxn11642 | CO2 + 2-Polyprenylphenol ⇌ H+ + 4-Hydroxy-3-polyprenylbenzoate | cytosol | 4.1.1.- | - | -